Pseudomonas_syringae_pv__tomato_DC3000_SEED_model (roschlec/phdproject): genome-scale metabolic model of Pseudomonas syringae
File fba_pstdc3000.sbml in the GitHub repository roschlec/phdproject.

The model has 1595 reactions, 1761 metabolites and 996 genes. Metabolites by compartment: cytosol_0 1517, extracellular_0 244.
The model file names no subsystems; reactions are grouped by the subsystem or pathway that their identifiers have in BiGG, VMH, KEGG or MetaCyc, so a group may be only a fragment of its pathway.

Subsystems (reactions, genes):
- Reactions with no subsystem: 414, 311
- Transport: 138, 183
- Exchange and demand reactions: 125, 0
- Purine metabolism: 60, 67
- Pyrimidine metabolism: 38, 37
- Arginine and proline metabolism: 32, 46
- Porphyrin and chlorophyll metabolism: 30, 21
- Fatty acid biosynthesis: 29, 19
- Glycine, serine and threonine metabolism: 28, 54
- Cysteine and methionine metabolism: 22, 27
- Glycolysis / Gluconeogenesis: 22, 38
- Phenylalanine, tyrosine and tryptophan biosynthesis: 21, 28
- Histidine metabolism: 20, 26
- Pentose phosphate pathway: 20, 25
- Fatty acid elongation: 18, 6
- Lipopolysaccharide biosynthesis: 18, 14
- Alanine, aspartate and glutamate metabolism: 17, 23
- Ubiquinone and other terpenoid-quinone biosynthesis: 15, 15
- Galactose metabolism: 14, 10
- Glyoxylate and dicarboxylate metabolism: 14, 19
- Valine, leucine and isoleucine degradation: 13, 15
- Nicotinate and nicotinamide metabolism: 13, 20
- Biosynthesis of unsaturated fatty acids: 13, 2
- Folate biosynthesis: 12, 13
- Pyruvate metabolism: 12, 14
- Vitamin B6 metabolism: 12, 11
- Pantothenate and CoA biosynthesis: 12, 12
- Terpenoid backbone biosynthesis: 12, 8
- Amino sugar and nucleotide sugar metabolism: 12, 11
- Fructose and mannose metabolism: 11, 16
- Citrate cycle (TCA cycle): 11, 16
- Naphthalene degradation: 11, 7
- One carbon pool by folate: 10, 8
- Lysine degradation: 10, 7
- Pentose and glucuronate interconversions: 9, 16
- Riboflavin metabolism: 9, 9
- Phenylalanine metabolism: 9, 15
- Glycerophospholipid metabolism: 9, 12
- Ascorbate and aldarate metabolism: 9, 10
- Inositol phosphate metabolism: 9, 13
- Glutathione metabolism: 8, 15
- Propanoate metabolism: 8, 7
- Starch and sucrose metabolism: 8, 9
- Valine, leucine and isoleucine biosynthesis: 8, 6
- Lysine biosynthesis: 8, 7
- Benzoate degradation: 8, 10
- Peptidoglycan biosynthesis: 7, 7
- Streptomycin biosynthesis: 7, 14
- Tryptophan metabolism: 7, 5
- beta-Alanine metabolism: 7, 14
- Primary bile acid biosynthesis: 7, 5
- Thiamine metabolism: 7, 5
- Fatty Acid Degradation: 7, 13
- Tyrosine metabolism: 7, 9
- Phenylpropanoid biosynthesis: 6, 3
- Anthocyanin biosynthesis: 6, 1
- Taurine and hypotaurine metabolism: 5, 5
- Retinol metabolism: 5, 7
- Carbon fixation in photosynthetic organisms: 5, 7
- Glycerolipid metabolism: 5, 17
- Limonene and pinene degradation: 4, 3
- Methane metabolism: 4, 5
- Nitrogen metabolism: 4, 4
- Geraniol degradation: 4, 2
- D-Glutamine and D-glutamate metabolism: 4, 5
- Sulfur metabolism: 4, 5
- Biotin metabolism: 4, 5
- alpha-Linolenic acid metabolism: 3, 1
- Zeatin biosynthesis: 3, 2
- Atrazine degradation: 3, 3
- Butanoate metabolism: 3, 6
- Steroid biosynthesis: 3, 4
- Isoquinoline alkaloid biosynthesis: 3, 1
- Chloroalkane and chloroalkene degradation: 3, 7
- Drug metabolism - cytochrome P450: 3, 5
- Caprolactam degradation: 2, 2
- glycerol-3-phosphate to cytochrome bo oxidase electron transfer: 2, 1
- Carbon fixation pathways in prokaryotes: 2, 5
- Cyanoamino acid metabolism: 2, 2
- Sphingolipid metabolism: 2, 4
- Flavone and flavonol biosynthesis: 2, 1
- Aminobenzoate degradation: 2, 3
- Bisphenol degradation: 2, 2
- Arachidonic acid metabolism: 2, 3
- Ether lipid metabolism: 2, 1
- D-Arginine and D-ornithine metabolism: 2, 1
- superpathway of chorismate metabolism: 2, 3
- Polycyclic aromatic hydrocarbon degradation: 2, 1
- Lipid A-core biosynthesis (E. coli K-12): 2, 1
- 4-hydroxyphenylacetate degradation: 2, 1
- Selenocompound metabolism: 2, 2
- adenosylcobalamin biosynthesis II (aerobic): 2, 2
- D-Alanine metabolism: 2, 1
- aerobic respiration I (cytochrome c): 2, 5
- Synthesis and degradation of ketone bodies: 2, 3
- Toluene degradation: 2, 2
- long-chain fatty acid activation: 2, 4
- Drug metabolism - other enzymes: 2, 3
- Biosynthesis of siderophore group nonribosomal peptides: 1, 4
- superpathway of purines degradation in plants: 1, 1
- (aminomethyl)phosphonate degradation: 1, 2
- Chlorocyclohexane and chlorobenzene degradation: 1, 1
- kievitone detoxification: 1, 1
- Phosphonate and phosphinate metabolism: 1, 1
- anaerobic aromatic compound degradation (Thauera aromatica): 1, 1
- 2-deoxy-D-glucose 6-phosphate degradation: 1, 1
- pyruvate fermentation to opines: 1, 1
- Flavonoid biosynthesis: 1, 1
- Monoterpenoid biosynthesis: 1, 1
- fructan biosynthesis: 1, 1
- Steroid hormone biosynthesis: 1, 1
- glycerol degradation I: 1, 1
- Xylene degradation: 1, 1
- citrate lyase activation: 1, 1
- superpathway of phospholipid biosynthesis I (bacteria): 1, 1
- Clavulanic acid biosynthesis: 1, 1
- Polyketide sugar unit biosynthesis: 1, 1
- Lipoic acid metabolism: 1, 1
- Indole alkaloid biosynthesis: 1, 1
- superoxide radicals degradation: 1, 3
- choline-O-sulfate degradation: 1, 1
- TCA cycle VII (acetate-producers): 1, 3
- rubber biosynthesis: 1, 1
- sophoraflavanone G biosynthesis: 1, 1
- gallate degradation II: 1, 1
- D-galacturonate degradation II: 1, 1
- formaldehyde oxidation II (glutathione-dependent): 1, 1
- heterolactic fermentation: 1, 1
- superpathway of phospholipid biosynthesis II (plants): 1, 1
- ATP biosynthesis: 1, 6
- Isoflavonoid biosynthesis: 1, 1
- L-methionine degradation II: 1, 1
- Metabolism of xenobiotics by cytochrome P450: 1, 5
- Glycosphingolipid biosynthesis - ganglio series: 1, 1
- L-lysine biosynthesis V: 1, 1
- Sesquiterpenoid and triterpenoid biosynthesis: 1, 1
- superpathway of cytosolic glycolysis (plants), pyruvate dehydrogenase and TCA cycle: 1, 4
- Styrene degradation: 1, 2
- arsenic detoxification (mammals): 1, 1
- C5-Branched dibasic acid metabolism: 1, 1
- L-cysteine degradation III: 1, 1
- superpathway of purine nucleotides de novo biosynthesis II: 1, 1
- pentose phosphate pathway (oxidative branch) I: 1, 2
- 2'-deoxymugineic acid phytosiderophore biosynthesis: 1, 1
- L-isoleucine degradation I: 1, 0
- superpathway of (Kdo)2-lipid A biosynthesis: 1, 0

Biomass reaction GramNegativeBiomass auto biomass: 0.00309647 Cu2+ + 0.010648 Dianteisoheptadecanoylphosphatidylethanolamine + 0.010648 Stearoylcardiolipin (B. subtilis) + 0.246697 L-Arginine + 0.0250106 core oligosaccharide lipid A + 0.127801 L-Methionine + 0.00309647 NAD + DNA replication + 0.200831 L-Asparagine + 0.00309647 Co2+ + 0.00309647 Cl- + 0.352233 L-Valine + 0.010648 Isoheptadecanoylcardiolipin (B. subtilis) + 0.0792636 L-Histidine + 0.00309647 Fe2+ + 0.00309647 Siroheme + 0.0160207 dATP + 0.00309647 GSH + 0.010648 Diisoheptadecanoylphosphatidylglycerol + 0.00309647 2-Demethylmenaquinone 8 + 35.5403 H2O + 0.00309647 Mg + 0.427934 L-Alanine + 0.00309647 Menaquinone 8 + 0.00309647 Heme + 0.00309647 Riboflavin + 0.010648 Dianteisoheptadecanoylphosphatidylglycerol + 0.00309647 Spermidine + 0.00309647 FAD + 0.00309647 Ca2+ + 0.135407 GTP + 0.00309647 Pyridoxal phosphate + 0.154519 L-Phenylalanine + 0.285438 L-Lysine + 0.00309647 Mn2+ + 0.00309647 5-Methyltetrahydrofolate + 0.219088 L-Glutamate + 0.010648 Phosphatidylglycerol dioctadecanoyl + 0.00309647 Putrescine + 0.0761465 L-Cysteine + 0.00309647 ACP + 0.375389 L-Leucine + 0.00309647 Tetrahydrofolate + 0.0160207 dGTP + 0.179456 L-Serine + 0.200831 L-Aspartate + 0.219088 L-Glutamine + 0.00309647 10-Formyltetrahydrofolate + 0.0250106 Peptidoglycan polymer (n subunits) + 0.0841036 CTP + RNA transcription + 0.010648 Diisoheptadecanoylphosphatidylethanolamine + 0.241799 L-Isoleucine + 0.184355 L-Proline + 0.00309647 CoA + 0.0160207 TTP + 0.00309647 Sulfate + 0.00309647 NADP + 0.010648 Anteisoheptadecanoylcardiolipin (B. subtilis) + 0.00309647 fe3 + 0.0250106 Bactoprenyl diphosphate + 40.1102 ATP + 0.120677 L-Tyrosine + 0.00309647 K+ + 0.00309647 Zn2+ + 0.00309647 TPP + 0.211073 L-Threonine + Protein biosynthesis + 0.0908319 UTP + 0.00309647 Calomide + 0.0472019 L-Tryptophan + 0.00309647 S-Adenosyl-L-methionine + 0.0160207 dCTP + 0.010648 phosphatidylethanolamine dioctadecanoyl + 0.00309647 Ubiquinone-8 + 0.50987 Glycine => 0.00309647 Dimethylbenzimidazole + 0.0250106 Peptidoglycan polymer (n-1 subunits) + 40 H+ + 0.484601 PPi + 0.00309647 apo-ACP + 39.9969 Phosphate + 40 ADP + 0.00309647 Cobinamide + Biomass

Biomass reaction coreBiomass: 1.8225 NADPH + 0.8977 D-Erythrose4-phosphate + 0.5191 Phosphoenolpyruvate + 3.547 NAD + 41.257 H2O + 3.7478 Acetyl-CoA + 41.257 ATP + 2.8328 Pyruvate + 1.496 3-Phosphoglycerate + 1.7867 Oxaloacetate + 0.0709 D-fructose-6-phosphate + 0.8977 ribose-5-phosphate + 0.129 Glyceraldehyde3-phosphate + 1.0789 2-Oxoglutarate + 0.205 D-glucose-6-phosphate => 3.547 NADH + 1.8225 NADP + 41.257 ADP + 3.7478 CoA + 41.257 Phosphate + 46.6265 H+ + Biomass